One subsystem of SRR9221901.asm1 (Gibbons-Lab/2021_microbiome_course_data), a genome-scale metabolic model of an organism or community that the file does not name: 97 reactions and 71 genes.
The model file names no subsystems; reactions are grouped by the subsystem or pathway that their identifiers have in BiGG, VMH, KEGG or MetaCyc, so a group may be only a fragment of its pathway.

1. Adenosyl cobinamide kinase, EC 2.7.1.156
   Adenosyl cobinamide + ATP -> Adenosyl cobinamide phosphate + ADP + H+  (cytosol)
   Genes: k141_70_253 or k141_70_255

2. S-adenosylmethione:2-demethylmenaquinone methyltransferase
   2-Demethylmenaquinone 8 + S-Adenosyl-L-methionine -> S-Adenosyl-L-homocysteine + H+ + Menaquinone 8  (cytosol)

3. 4-amino-2-methyl-5-phosphomethylpyrimidine synthetase
   5-amino-1-(5-phospho-D-ribosyl)imidazole + H2O + Nicotinamide adenine dinucleotide -> 4-Amino-2-methyl-5-phosphomethylpyrimidine + 2 Formate + 3 H+ + Nicotinamide adenine dinucleotide - reduced  (cytosol)
   Genes: k141_50_6

4. Phosphomethylpyrimidine kinase, EC 2.7.4.7
   4-Amino-2-methyl-5-phosphomethylpyrimidine + ATP -> 2-Methyl-4-amino-5-hydroxymethylpyrimidine diphosphate + ADP  (cytosol)
   Genes: k141_50_64 or k141_70_178

5. 2-Methyl-4-amino-5-hydroxymethylpyrimidine diphosphatase
   2-Methyl-4-amino-5-hydroxymethylpyrimidine diphosphate + H2O -> 4-Amino-2-methyl-5-phosphomethylpyrimidine + H+ + Phosphate  (cytosol)
   Genes: k141_1_28

6. Thiamine-phosphate diphosphorylase, EC 2.5.1.3
   2-Methyl-4-amino-5-hydroxymethylpyrimidine diphosphate + 4-Methyl-5-(2-phosphoethyl)-thiazole + H+ -> Diphosphate + Thiamin monophosphate  (cytosol)
   Genes: k141_50_7 or k141_50_8 or k141_70_178

7. Thiamine-phosphate kinase, EC 2.7.4.16
   ATP + Thiamin monophosphate -> ADP + Thiamine diphosphate  (cytosol)
   Genes: k141_126_22 or k141_70_339

8. Thiamin pyrophosphatase, EC 3.6.1.-, 3.6.1.15
   H2O + Thiamine diphosphate -> H+ + Phosphate + Thiamin monophosphate  (cytosol)
   Genes: k141_126_38

9. 3,4-Dihydroxy-2-butanone-4-phosphate synthase, EC 4.1.99.12
   D-Ribulose 5-phosphate -> 3,4-dihydroxy-2-butanone 4-phosphate + Formate  (cytosol)
   Genes: k141_115_14

10. Riboflavin synthase, EC 2.5.1.78, 2.5.1.9
   4-(1-D-Ribitylamino)-5-aminouracil + 3,4-dihydroxy-2-butanone 4-phosphate -> 6,7-Dimethyl-8-(1-D-ribityl)lumazine + 2 H2O + Phosphate  (cytosol)
   Genes: k141_115_13 or k141_115_15 or (k141_115_13 and k141_115_15)

11. Riboflavin synthase, EC 2.5.1.9
   2 6,7-Dimethyl-8-(1-D-ribityl)lumazine -> 4-(1-D-Ribitylamino)-5-aminouracil + Riboflavin C17H20N4O6  (cytosol)
   Genes: k141_115_13 or k141_115_15 or (k141_115_13 and k141_115_15)

12. Riboflavin kinase, EC 2.7.1.26
   ATP + Riboflavin C17H20N4O6 -> ADP + FMN C17H19N4O9P + H+  (cytosol)
   Genes: k141_150_57

13. FMN adenylyltransferase, EC 2.7.7.2
   ATP + FMN C17H19N4O9P + H+ -> Flavin adenine dinucleotide oxidized + Diphosphate  (cytosol)
   Genes: k141_150_57

14. FMN reductase, EC 1.5.1.-, 1.5.1.38, 1.5.1.39
   FMN C17H19N4O9P + H+ + Nicotinamide adenine dinucleotide phosphate - reduced -> Reduced FMN + Nicotinamide adenine dinucleotide phosphate  (cytosol)
   Genes: k141_70_12 or k141_70_17

15. Erythrose 4-phosphate dehydrogenase, EC 1.2.1.72
   D-Erythrose 4-phosphate + H2O + Nicotinamide adenine dinucleotide <-> 4-Phospho-D-erythronate + 2 H+ + Nicotinamide adenine dinucleotide - reduced  (cytosol)
   Genes: k141_150_28

16. Erythronate 4-phosphate (4per) dehydrogenase, EC 1.1.1.290
   4-Phospho-D-erythronate + Nicotinamide adenine dinucleotide <-> H+ + Nicotinamide adenine dinucleotide - reduced + 2-Oxo-3-hydroxy-4-phosphobutanoate  (cytosol)
   Genes: k141_69_25 or k141_82_21

17. O-Phospho-4-hydroxy-L-threonine:2-oxoglutarate aminotransferase, EC 2.6.1.52
   L-Glutamate + 2-Oxo-3-hydroxy-4-phosphobutanoate <-> 2-Oxoglutarate + O-Phospho-4-hydroxy-L-threonine  (cytosol)
   Genes: k141_69_26

18. 4-Hydroxy-L-threonine synthase, EC 4.2.3.1
   H2O + O-Phospho-4-hydroxy-L-threonine -> 4-Hydroxy-L-threonine + Phosphate  (cytosol)
   Genes: k141_156_8

19. 4-Hydroxy-L-threonine kinase, EC 2.7.1
   4-Hydroxy-L-threonine + ATP -> ADP + H+ + O-Phospho-4-hydroxy-L-threonine  (cytosol)

20. Pyridoxine 5'-phosphate synthase
   1-deoxy-D-xylulose 5-phosphate + Nicotinamide adenine dinucleotide + O-Phospho-4-hydroxy-L-threonine -> CO2 + 2 H2O + H+ + Nicotinamide adenine dinucleotide - reduced + Pyridoxine 5'-phosphate + Phosphate  (cytosol)
   Genes: k141_98_6

21. Pyridoxine 5'-phosphate oxidase, EC 1.4.3.5
   O2 + Pyridoxine 5'-phosphate -> Hydrogen peroxide + Pyridoxal 5'-phosphate  (cytosol)
   Genes: k141_165_50

22. D-alanine transaminase
   D-Alanine + Pyridoxal 5'-phosphate -> Pyridoxamine 5'-phosphate + Pyruvate  (cytosol)
   Genes: k141_70_78

23. Pyridoxamine 5'-phosphate oxidase, EC 1.4.3.5
   H2O + O2 + Pyridoxamine 5'-phosphate -> Hydrogen peroxide + Ammonium + Pyridoxal 5'-phosphate  (cytosol)
   Genes: k141_165_50

24. Alanine transaminase
   L-Alanine + Pyridoxal 5'-phosphate -> Pyridoxamine 5'-phosphate + Pyruvate  (cytosol)
   Genes: k141_70_78

25. 1-deoxy-D-xylulose 5-phosphate synthase, EC 2.2.1.7
   Glyceraldehyde 3-phosphate + H+ + Pyruvate -> CO2 + 1-deoxy-D-xylulose 5-phosphate  (cytosol)
   Genes: k141_70_385

26. 1-deoxy-D-xylulose reductoisomerase, EC 1.1.1.267
   1-deoxy-D-xylulose 5-phosphate + H+ + Nicotinamide adenine dinucleotide phosphate - reduced -> 2-C-methyl-D-erythritol 4-phosphate + Nicotinamide adenine dinucleotide phosphate  (cytosol)
   Genes: k141_25_30

27. 2-C-methyl-D-erythritol 4-phosphate cytidylyltransferase, EC 2.7.7.60
   2-C-methyl-D-erythritol 4-phosphate + CTP + H+ -> 4-(cytidine 5'-diphospho)-2-C-methyl-D-erythritol + Diphosphate  (cytosol)
   Genes: k141_153_19 or k141_70_39

28. 4-(cytidine 5'-diphospho)-2-C-methyl-D-erythritol kinase, EC 2.7.1.148
   4-(cytidine 5'-diphospho)-2-C-methyl-D-erythritol + ATP -> 2-phospho-4-(cytidine 5'-diphospho)-2-C-methyl-D-erythritol + ADP + H+  (cytosol)
   Genes: k141_126_57

29. 2-C-methyl-D-erythritol 2,4-cyclodiphosphate synthase, EC 4.6.1.12
   2-phospho-4-(cytidine 5'-diphospho)-2-C-methyl-D-erythritol -> 2-C-methyl-D-erythritol 2,4-cyclodiphosphate + CMP  (cytosol)
   Genes: k141_70_39

30. 2C-methyl-D-erythritol 2,4 cyclodiphosphate dehydratase
   2-C-methyl-D-erythritol 2,4-cyclodiphosphate + Nicotinamide adenine dinucleotide - reduced -> 1-hydroxy-2-methyl-2-(E)-butenyl 4-diphosphate + H2O + Nicotinamide adenine dinucleotide  (cytosol)
   Genes: k141_25_28

31. 1-hydroxy-2-methyl-2-(E)-butenyl 4-diphosphate reductase (dmpp), EC 1.17.1.2
   1-hydroxy-2-methyl-2-(E)-butenyl 4-diphosphate + H+ + Nicotinamide adenine dinucleotide - reduced -> Dimethylallyl diphosphate + H2O + Nicotinamide adenine dinucleotide  (cytosol)
   Genes: k141_69_48

32. Dimethylallyltranstransferase, EC 2.5.1.1
   Dimethylallyl diphosphate + Isopentenyl diphosphate -> Geranyl diphosphate + Diphosphate  (cytosol)
   Genes: k141_70_383

33. Geranyltranstransferase, EC 2.5.1.10
   Geranyl diphosphate + Isopentenyl diphosphate -> Farnesyl diphosphate + Diphosphate  (cytosol)
   Genes: k141_25_32 or k141_70_383

34. Undecaprenyl diphosphate synthase, EC 2.5.1.31
   Farnesyl diphosphate + 8 Isopentenyl diphosphate + H+ -> 8 Diphosphate + Undecaprenyl diphosphate  (cytosol)
   Genes: k141_25_32

35. 1-hydroxy-2-methyl-2-(E)-butenyl 4-diphosphate reductase (ipdp), EC 1.17.1.2
   1-hydroxy-2-methyl-2-(E)-butenyl 4-diphosphate + H+ + Nicotinamide adenine dinucleotide - reduced -> H2O + Isopentenyl diphosphate + Nicotinamide adenine dinucleotide  (cytosol)
   Genes: k141_69_48

36. Thiazole phosphate synthesis
   ATP + L-Cysteine + 1-deoxy-D-xylulose 5-phosphate + L-Tyrosine -> 4-Hydroxy-benzyl alcohol + 4-Methyl-5-(2-phosphoethyl)-thiazole + L-Alanine + AMP + CO2 + H2O + H+ + Diphosphate  (cytosol)
   Genes: k141_126_22 or k141_132_74 or k141_70_417 or (k141_126_22 and k141_132_74) or (k141_126_22 and k141_78_11)

37. Pyridoxal 5-phosphate phosphatase, EC 3.1.3.74
   H2O + Pyridoxal 5'-phosphate -> Phosphate + Pyridoxal  (cytosol)
   Genes: k141_1_28

38. Pyridoxine 5-phosphate phosphatase, EC 3.1.3.74
   H2O + Pyridoxine 5'-phosphate -> Phosphate + Pyridoxine  (cytosol)
   Genes: k141_1_28

39. Pyridoxine kinase, EC 2.7.1.35
   ATP + Pyridoxine -> ADP + H+ + Pyridoxine 5'-phosphate  (cytosol)
   Genes: k141_50_64

40. GDP diphosphokinase, EC 2.7.6.5
   ATP + GDP -> AMP + H+ + Guanosine 3',5'-bis(diphosphate)  (cytosol)
   Genes: k141_70_45 or k141_95_12

41. Guanosine-3',5'-bis(diphosphate) 3'-diphosphatase, EC 3.1.7.2
   H2O + Guanosine 3',5'-bis(diphosphate) -> GDP + Diphosphate  (cytosol)
   Genes: k141_70_45 or k141_70_51 or k141_95_12

42. Glutathione oxidoreductase, EC 1.8.1.7
   Oxidized glutathione + H+ + Nicotinamide adenine dinucleotide phosphate - reduced <-> 2 Reduced glutathione + Nicotinamide adenine dinucleotide phosphate  (cytosol)

43. Glutathione hydralase (periplasmic), EC 3.4.19.13
   Reduced glutathione + H2O -> Cys Gly + L-Glutamate  (periplasm)

44. GTP cyclohydrolase I, EC 3.5.4.16
   GTP + H2O -> 2-Amino-4-hydroxy-6-(erythro-1,2,3-trihydroxypropyl)dihydropteridine triphosphate + Formate + H+  (cytosol)

45. Dihydroneopterin triphosphate pyrophosphatase, EC 3.6.1.67
   2-Amino-4-hydroxy-6-(erythro-1,2,3-trihydroxypropyl)dihydropteridine triphosphate + H2O -> Dihydroneopterin monophosphate + H+ + Diphosphate  (cytosol)
   Genes: k141_10_8 or k141_128_27 or k141_69_10 or k141_70_319

46. Dihydroneopterin monophosphate dephosphorylase, EC 3.6.1.-
   Dihydroneopterin monophosphate + H2O -> Dihydroneopterin + Phosphate  (cytosol)
   Genes: k141_10_8 or k141_69_10 or k141_70_319

47. GTP cyclohydrolase II (25drapp), EC 3.5.4.25
   GTP + 3 H2O -> 2,5-Diamino-6-(ribosylamino)-4-(3H)-pyrimidinone 5'-phosphate + Formate + 2 H+ + Diphosphate  (cytosol)
   Genes: k141_115_14

48. Diaminohydroxyphosphoribosylaminopryrimidine deaminase (25drapp), EC 3.5.4.26
   2,5-Diamino-6-(ribosylamino)-4-(3H)-pyrimidinone 5'-phosphate + H2O + H+ -> 5-Amino-6-(5'-phosphoribosylamino)uracil + Ammonium  (cytosol)
   Genes: k141_115_12

49. 5-amino-6-(5-phosphoribosylamino)uracil reductase, EC 1.1.1.193
   5-Amino-6-(5'-phosphoribosylamino)uracil + H+ + Nicotinamide adenine dinucleotide phosphate - reduced -> 5-Amino-6-(5'-phosphoribitylamino)uracil + Nicotinamide adenine dinucleotide phosphate  (cytosol)
   Genes: k141_115_12

50. Pyrimidine phosphatase, EC 3.1.3.-, 3.1.3.104
   5-Amino-6-(5'-phosphoribitylamino)uracil + H2O -> 4-(1-D-Ribitylamino)-5-aminouracil + Phosphate  (cytosol)
   Genes: k141_115_13 and k141_115_15

51. GTP diphosphokinase, EC 2.7.6.5
   ATP + GTP -> AMP + Guanosine 3'-diphosphate 5'-triphosphate + H+  (cytosol)
   Genes: k141_70_45 or k141_95_12

52. Guanosine 3'-diphosphate 5'-triphosphate 3'-diphosphatase, EC 3.1.7.2
   Guanosine 3'-diphosphate 5'-triphosphate + H2O -> GTP + Diphosphate  (cytosol)
   Genes: k141_70_45 or k141_70_51

53. Hydroxyethylthiazole kinase, EC 2.7.1.50
   4-Methyl-5-(2-hydroxyethyl)-thiazole + ATP -> 4-Methyl-5-(2-phosphoethyl)-thiazole + ADP + H+  (cytosol)
   Genes: k141_50_8

54. Hydroxymethylpyrimidine kinase (ATP), EC 2.7.1.49
   4-Amino-5-hydroxymethyl-2-methylpyrimidine + ATP -> 4-Amino-2-methyl-5-phosphomethylpyrimidine + ADP + H+  (cytosol)
   Genes: k141_70_178

55. Isochorismate synthase, EC 5.4.4.2
   Chorismate <-> Isochorismate  (cytosol)

56. Isochorismatase, EC 3.3.2.1
   H2O + Isochorismate -> 2,3-Dihydro-2,3-dihydroxybenzoate + Pyruvate  (cytosol)
   Genes: k141_165_5

57. 2,3-dihydro-2,3-dihydroxybenzoate dehydrogenase, EC 1.3.1.28
   2,3-Dihydro-2,3-dihydroxybenzoate + Nicotinamide adenine dinucleotide <-> 2,3-Dihydroxybenzoate + H+ + Nicotinamide adenine dinucleotide - reduced  (cytosol)
   Genes: k141_1_24 or k141_1_58

58. L threonine kinase, EC 2.7.1.177
   ATP + L-Threonine -> ADP + H+ + L-Threonine O-3-phosphate  (cytosol)
   Genes: k141_70_365

59. L threonine phosphate decarboxylase, EC 4.1.1.81
   H+ + L-Threonine O-3-phosphate -> D-1-Aminopropan-2-ol O-phosphate + CO2  (cytosol)
   Genes: k141_70_250

60. NAD diphosphatase, EC 3.6.1.22, 3.6.1.9
   H2O + Nicotinamide adenine dinucleotide -> AMP + 2 H+ + NMN  (cytosol)
   Genes: k141_69_10 or k141_70_369

61. Nicotinamide-nucleotide adenylyltransferase, EC 2.7.7.1, 2.7.7.18
   ATP + H+ + NMN -> Nicotinamide adenine dinucleotide + Diphosphate  (cytosol)
   Genes: k141_126_36

62. Nicotinamide-nucleotide amidase, EC 3.5.1.42
   H2O + NMN -> Ammonium + Nicotinate D-ribonucleotide  (cytosol)
   Genes: k141_126_21

63. NAD kinase, EC 2.7.1.23
   ATP + Nicotinamide adenine dinucleotide -> ADP + H+ + Nicotinamide adenine dinucleotide phosphate  (cytosol)
   Genes: k141_70_387

64. NAD synthase (nh3), EC 6.3.1.5, 6.3.5.1
   ATP + Deamino-NAD+ + Ammonium -> AMP + H+ + Nicotinamide adenine dinucleotide + Diphosphate  (cytosol)
   Genes: k141_51_138

65. Nicotinic acid mononucleotide pyrophosphorylase, EC 6.3.4.21
   ATP + H2O + Nicotinate + 5-Phospho-alpha-D-ribose 1-diphosphate -> ADP + Nicotinate D-ribonucleotide + Phosphate + Diphosphate  (cytosol)
   Genes: k141_70_182

66. Pyridoxamine kinase, EC 2.7.1.35
   ATP + Pyridoxamine -> ADP + H+ + Pyridoxamine 5'-phosphate  (cytosol)
   Genes: k141_50_64

67. O-succinylbenzoate-CoA synthase, EC 4.2.1.113
   2-Succinyl-6-hydroxy-2,4-cyclohexadiene-1-carboxylate -> H2O + O-Succinylbenzoate  (cytosol)

68. O-succinylbenzoate-CoA ligase, EC 6.2.1.26
   ATP + Coenzyme A + O-Succinylbenzoate -> AMP + Diphosphate + O-Succinylbenzoyl-CoA  (cytosol)
   Genes: k141_132_61

69. Naphthoate synthase, EC 4.1.3.36
   O-Succinylbenzoyl-CoA -> Coenzyme A + 1,4-Dihydroxy-2-naphthoate  (cytosol)
   Genes: k141_70_300

70. 1,4-dihydroxy-2-naphthoate octaprenyltransferase, EC 2.5.1.74
   1,4-Dihydroxy-2-naphthoate + H+ + All-trans-Octaprenyl diphosphate -> 2-Demethylmenaquinol 8 + CO2 + Diphosphate  (cytosol)

71. Thiamine kinase, EC 2.7.1.89
   ATP + Thiamin -> ADP + H+ + Thiamin monophosphate  (cytosol)
   Genes: k141_70_339

72. Uroporphyrinogen-III synthase, EC 4.2.1.75
   Hydroxymethylbilane -> H2O + Uroporphyrinogen III  (cytosol)

73. Uroporphyrinogen decarboxylase (uroporphyrinogen III), EC 4.1.1.37
   4 H+ + Uroporphyrinogen III -> 4 CO2 + Coproporphyrinogen III  (cytosol)

74. Coproporphyrinogen oxidase (O2 required), EC 1.3.3.3
   Coproporphyrinogen III + 2 H+ + O2 -> 2 CO2 + 2 H2O + Protoporphyrinogen IX  (cytosol)
   Genes: k141_115_30 or k141_70_48

75. Protoporphyrinogen oxidase (aerobic), EC 1.3.3.4
   1.5 O2 + Protoporphyrinogen IX -> 3 H2O + Protoporphyrin  (cytosol)
   Genes: k141_84_75

76. Ferrochelatase, EC 4.99.1.1
   Fe2+ + Protoporphyrin -> 2 H+ + Protoheme  (cytosol)

77. Oxygen Independent coproporphyrinogen-III oxidase, EC 1.3.98.3, 1.3.99.22
   2 S-Adenosyl-L-methionine + Coproporphyrinogen III -> 2 CO2 + 2 5'-Deoxyadenosine + 2 L-Methionine + Protoporphyrinogen IX  (cytosol)
   Genes: k141_115_30 or k141_70_48

78. 5'-deoxyadenosine nuclosidase
   5'-Deoxyadenosine + H2O -> 5'-deoxyribose + Adenine  (cytosol)
   Genes: k141_98_32

79. 4-amino-4-deoxychorismate synthase, EC 2.6.1.85
   Chorismate + L-Glutamine -> 4-amino-4-deoxychorismate + L-Glutamate  (cytosol)

80. 4-aminobenzoate synthase, EC 4.1.3.38
   4-amino-4-deoxychorismate -> 4-Aminobenzoate + H+ + Pyruvate  (cytosol)

81. Dihydrofolate synthase, EC 6.3.2.12, 6.3.2.17
   ATP + Dihydropteroate + L-Glutamate -> ADP + 7,8-Dihydrofolate + H+ + Phosphate  (cytosol)
   Genes: k141_132_18

82. Dihydrofolate reductase, EC 1.5.1.3
   7,8-Dihydrofolate + H+ + Nicotinamide adenine dinucleotide phosphate - reduced <-> Nicotinamide adenine dinucleotide phosphate + 5,6,7,8-Tetrahydrofolate  (cytosol)
   Genes: k141_109_13

83. Glutamyl-tRNA synthetase, EC 6.1.1.17, 6.1.1.24
   ATP + L-Glutamate + TRNA (Glu) -> AMP + L-Glutamyl-tRNA(Glu) + Diphosphate  (cytosol)
   Genes: k141_1_102 or k141_40_17

84. Glutamyl-tRNA reductase, EC 1.2.1.70
   L-Glutamyl-tRNA(Glu) + H+ + Nicotinamide adenine dinucleotide phosphate - reduced -> L-Glutamate 1-semialdehyde + Nicotinamide adenine dinucleotide phosphate + TRNA (Glu)  (cytosol)

85. Glutamate-1-semialdehyde aminotransferase, EC 5.4.3.8
   L-Glutamate 1-semialdehyde <-> 5-Amino-4-oxopentanoate  (cytosol)

86. Porphobilinogen synthase, EC 4.2.1.24
   2 5-Amino-4-oxopentanoate -> 2 H2O + H+ + Porphobilinogen  (cytosol)

87. L-aspartate oxidase, EC 1.5.99
   L-Aspartate + Fumarate -> H+ + Iminoaspartate + Succinate  (cytosol)

88. Quinolinate synthase, EC 2.5.1.72
   Dihydroxyacetone phosphate + Iminoaspartate -> 2 H2O + Phosphate + Quinolinate  (cytosol)

89. Nicotinate-nucleotide diphosphorylase (carboxylating), EC 2.4.2.19
   2 H+ + 5-Phospho-alpha-D-ribose 1-diphosphate + Quinolinate -> CO2 + Nicotinate D-ribonucleotide + Diphosphate  (cytosol)

90. 3-methyl-2-oxobutanoate hydroxymethyltransferase, EC 2.1.2.11
   3-Methyl-2-oxobutanoate + H2O + 5,10-Methylenetetrahydrofolate -> 2-Dehydropantoate + 5,6,7,8-Tetrahydrofolate  (cytosol)

91. 2-dehydropantoate 2-reductase, EC 1.1.1.169
   2-Dehydropantoate + H+ + Nicotinamide adenine dinucleotide phosphate - reduced -> Nicotinamide adenine dinucleotide phosphate + (R)-Pantoate  (cytosol)
   Genes: k141_1_131

92. Pantothenate synthase, EC 6.3.2.1
   Beta-Alanine + ATP + (R)-Pantoate -> AMP + H+ + (R)-Pantothenate + Diphosphate  (cytosol)
   Genes: k141_69_46

93. Pantothenate kinase, EC 2.7.1.33
   ATP + (R)-Pantothenate -> D-4'-Phosphopantothenate + ADP + H+  (cytosol)
   Genes: k141_138_1

94. Phosphopantothenate-cysteine ligase, EC 6.3.2.5
   D-4'-Phosphopantothenate + CTP + L-Cysteine -> N-((R)-4-Phosphopantothenoyl)-L-cysteine + CMP + H+ + Diphosphate  (cytosol)
   Genes: k141_59_29

95. Phosphopantothenoylcysteine decarboxylase, EC 4.1.1.36
   N-((R)-4-Phosphopantothenoyl)-L-cysteine + H+ -> CO2 + Pantetheine 4'-phosphate  (cytosol)
   Genes: k141_59_29

96. Pantetheine-phosphate adenylyltransferase, EC 2.7.7.3
   ATP + H+ + Pantetheine 4'-phosphate -> Dephospho-CoA + Diphosphate  (cytosol)
   Genes: k141_70_298

97. Dephospho-CoA kinase, EC 2.7.1.24
   ATP + Dephospho-CoA -> ADP + Coenzyme A + H+  (cytosol)

Genes: k141_1_28, k141_156_8, k141_98_32, k141_70_253, k141_70_255, k141_70_78, k141_50_6, k141_115_12, k141_126_57, k141_115_30, k141_70_48, k141_115_14, k141_1_24, k141_1_58, k141_109_13, k141_132_18, k141_70_383, k141_69_48, k141_10_8, k141_69_10, k141_70_319, k141_128_27, k141_1_131, k141_25_30, k141_70_385, k141_150_28, k141_150_57, k141_70_12, k141_70_17, k141_70_45, k141_95_12, k141_70_51, k141_1_102, k141_40_17, k141_25_32, k141_50_8, k141_70_178, k141_165_5, k141_70_365, k141_25_28, k141_70_39, k141_153_19, k141_70_369, k141_70_387, k141_51_138, k141_70_182, k141_126_36, k141_126_21, k141_70_300, k141_69_26, k141_69_46, k141_165_50, k141_98_6, k141_69_25, k141_82_21, k141_115_13, k141_115_15, k141_50_64, k141_138_1, k141_59_29, k141_84_75, k141_70_298, k141_132_61, k141_126_38, k141_70_250, k141_126_22, k141_132_74, k141_70_417, k141_78_11, k141_70_339, k141_50_7

Subsystem: Cofactor and Prosthetic Group Biosynthesis